Carnitine shuttle (mitochondrial) in Homo sapiens
Subsystem of model_modified (SysBioChalmers/EnzymeConstrained_humanModels), a genome-scale metabolic model of Homo sapiens. It holds 109 reactions and 6 genes.

- CoA + O-butanoylcarnitine <-> butyryl-CoA + L-carnitine in the mitochondria. HMR_0161 (EC 2.3.1.7), encoded by CRAT or CPT2. PMID 12133002, 4475632, 5810070.
- L-carnitine [cytosol] + O-butanoylcarnitine [mitochondria] <-> L-carnitine [mitochondria] + O-butanoylcarnitine [cytosol]. HMR_0160, encoded by SLC25A20. PMID 14598172, 18406340, 6361812, 8132483, 1735445, 1988962, 2351134, 2355017, 7892212.
- L-carnitine [mitochondria] + L-octanoylcarnitine [cytosol] <-> L-carnitine [cytosol] + L-octanoylcarnitine [mitochondria]. HMR_0162, encoded by SLC25A20. PMID 14598172, 18406340, 6361812, 8132483, 1735445, 1988962, 2351134, 2355017, 7892212.
- L-carnitine [cytosol] + O-propanoylcarnitine [mitochondria] <-> L-carnitine [mitochondria] + O-propanoylcarnitine [cytosol]. HMR_2596, encoded by SLC25A20. PMID 14598172, 18406340, 6361812, 8132483, 1735445, 1988962, 2351134, 2355017, 7892212.
- CoA + L-octanoylcarnitine <-> L-carnitine + octanoyl-CoA in the mitochondria. HMR_0163 (EC 2.3.1.137), encoded by CROT. PMID 1735445, 1988962, 2355017, 6361812, 7892212.
- L-carnitine [mitochondria] + O-acetylcarnitine [cytosol] -> L-carnitine [cytosol] + O-acetylcarnitine [mitochondria]. HMR_2592, encoded by SLC25A20. PMID 14598172, 18406340, 6361812, 8132483, 1735445, 1988962, 2351134, 2355017, 7892212.
- dodecanoylcarnitine [mitochondria] + L-carnitine [cytosol] <-> dodecanoylcarnitine [cytosol] + L-carnitine [mitochondria]. HMR 2603, encoded by SLC22A1 or SLC25A20 or SLC22A4.
- CoA + O-acetylcarnitine <-> acetyl-CoA + L-carnitine in the mitochondria. HMR_2593 (EC 2.3.1.7), encoded by CRAT or CPT2. PMID 14598172, 2351134, 6361812, 8132483.
- CoA + O-propanoylcarnitine <-> L-carnitine + propanoyl-CoA in the mitochondria. HMR_2598 (EC 2.3.1.7), encoded by CRAT or CPT2. PMID 12133002, 4475632, 5810070.
- L-carnitine [mitochondria] + malonyl-carnitin [cytosol] -> L-carnitine [cytosol] + malonyl-carnitin [mitochondria]. HMR_2600, encoded by SLC22A1 or SLC25A20 or SLC22A4. PMID 14598172, 18406340, 6361812, 8132483, 1735445, 1988962, 2351134, 2355017, 7892212.
- L-carnitine [cytosol] + tridecanoylcarnitine [mitochondria] <-> L-carnitine [mitochondria] + tridecanoylcarnitine [cytosol]. HMR_2606, encoded by SLC22A1 or SLC25A20 or SLC22A4.
- CoA + malonyl-carnitin <-> L-carnitine + malonyl-CoA in the mitochondria. HMR_2601 (EC 2.3.1.7), encoded by CRAT or CPT2. PMID 1735445, 1988962, 2355017, 6361812, 7892212.
- CoA + dodecanoylcarnitine <-> lauroyl-CoA + L-carnitine in the mitochondria. Carnitine O-Acetyltransferase (EC 2.3.1.7), encoded by CRAT or CPT2.
- CoA + tridecanoylcarnitine <-> L-carnitine + tridecanoyl-CoA in the mitochondria. HMR_2607 (EC 2.3.1.7), encoded by CRAT or CPT2.
- L-carnitine [cytosol] + tetradecanoylcarnitine [mitochondria] <-> L-carnitine [mitochondria] + tetradecanoylcarnitine [cytosol]. HMR 2609, encoded by SLC22A1 or SLC25A20 or SLC22A4.
- CoA + tetradecanoylcarnitine <-> L-carnitine + myristoyl-CoA in the mitochondria. Carnitine O-Acetyltransferase (EC 2.3.1.7), encoded by CRAT or CPT2.
- L-carnitine [cytosol] + tetradecenoylcarnitine(5) [mitochondria] <-> L-carnitine [mitochondria] + tetradecenoylcarnitine(5) [cytosol]. HMR_2612, encoded by SLC22A1 or SLC25A20 or SLC22A4.
- (9E)-tetradecenoyl-CoA + L-carnitine <-> CoA + tetradecenoylcarnitine(5) in the mitochondria. Carnitine O-Acetyltransferase (EC 2.3.1.7), encoded by CRAT or CPT2.
- L-carnitine [cytosol] + tetradecenoylcarnitine(7) [mitochondria] <-> L-carnitine [mitochondria] + tetradecenoylcarnitine(7) [cytosol]. HMR_2616, encoded by SLC22A1 or SLC25A20 or SLC22A4.
- (7Z)-tetradecenoyl-CoA + L-carnitine <-> CoA + tetradecenoylcarnitine(7) in the mitochondria. HMR_2618 (EC 2.3.1.7), encoded by CRAT or CPT2.
- L-carnitine [cytosol] + tetradecenoylcarnitine(9) [mitochondria] <-> L-carnitine [mitochondria] + tetradecenoylcarnitine(9) [cytosol]. HMR 2621, encoded by SLC22A1 or SLC25A20 or SLC22A4.
- 5-tetradecenoyl-CoA + L-carnitine <-> CoA + tetradecenoylcarnitine(9) in the mitochondria. Carnitine O-Acetyltransferase (EC 2.3.1.7), encoded by CRAT or CPT2.
- L-carnitine [cytosol] + pentadecanoylcarnitine [mitochondria] <-> L-carnitine [mitochondria] + pentadecanoylcarnitine [cytosol]. HMR 2624, encoded by SLC22A1 or SLC25A20 or SLC22A4.
- CoA + pentadecanoylcarnitine <-> L-carnitine + pentadecanoyl-CoA in the mitochondria. HMR_2625 (EC 2.3.1.7), encoded by CRAT or CPT2.
- L-carnitine [cytosol] + L-palmitoylcarnitine [mitochondria] <-> L-carnitine [mitochondria] + L-palmitoylcarnitine [cytosol]. HMR_2629, encoded by SLC22A1 or SLC25A20 or SLC22A4. PMID 14598172, 18406340, 6361812, 8132483, 1735445, 1988962, 2351134, 2355017, 7892212, 9399886.
- CoA + L-palmitoylcarnitine <-> L-carnitine + palmitoyl-CoA in the mitochondria. HMR_2630 (EC 2.3.1.7), encoded by CRAT or CPT2. PMID 1735445, 1988962, 2355017, 6361812, 7892212, 7711730.
- hexadecenoylcarnitine(9) [mitochondria] + L-carnitine [cytosol] <-> hexadecenoylcarnitine(9) [cytosol] + L-carnitine [mitochondria]. HMR 2634, encoded by SLC22A1 or SLC25A20 or SLC22A4.
- 7-hexadecenoyl-CoA + L-carnitine <-> CoA + hexadecenoylcarnitine(9) in the mitochondria. Carnitine O-Acetyltransferase (EC 2.3.1.7), encoded by CRAT or CPT2.
- L-carnitine [cytosol] + palmitoleoyl-carnitine [mitochondria] <-> L-carnitine [mitochondria] + palmitoleoyl-carnitine [cytosol]. HMR_2638, encoded by SLC22A1 or SLC25A20 or SLC22A4. PMID 14598172, 18406340, 6361812, 8132483, 1735445, 1988962, 2351134, 2355017, 7892212.
- CoA + palmitoleoyl-carnitine <-> L-carnitine + palmitoleoyl-CoA in the mitochondria. HMR_2640 (EC 2.3.1.7), encoded by CRAT or CPT2. PMID 1735445, 1988962, 2355017, 6361812, 7892212.
- heptadecanoylcarnitine [mitochondria] + L-carnitine [cytosol] <-> heptadecanoylcarnitine [cytosol] + L-carnitine [mitochondria]. HMR 2644, encoded by SLC22A1 or SLC25A20 or SLC22A4.
- CoA + heptadecanoylcarnitine <-> heptadecanoyl-CoA + L-carnitine in the mitochondria. HMR_2646 (EC 2.3.1.7), encoded by CRAT or CPT2.
- heptadecenoylcarnitine(7) [mitochondria] + L-carnitine [cytosol] <-> heptadecenoylcarnitine(7) [cytosol] + L-carnitine [mitochondria]. HMR 2649, encoded by SLC22A1 or SLC25A20 or SLC22A4.
- (10Z)-heptadecenoyl-CoA + L-carnitine <-> CoA + heptadecenoylcarnitine(7) in the mitochondria. Carnitine O-Acetyltransferase (EC 2.3.1.7), encoded by CRAT or CPT2.
- heptadecenoylcarnitine(8) [mitochondria] + L-carnitine [cytosol] <-> heptadecenoylcarnitine(8) [cytosol] + L-carnitine [mitochondria]. HMR 2652, encoded by SLC22A1 or SLC25A20 or SLC22A4.
- 9-heptadecenoyl-CoA + L-carnitine <-> CoA + heptadecenoylcarnitine(8) in the mitochondria. Carnitine O-Acetyltransferase (EC 2.3.1.7), encoded by CRAT or CPT2.
- L-carnitine [cytosol] + stearoylcarnitine [mitochondria] <-> L-carnitine [mitochondria] + stearoylcarnitine [cytosol]. HMR_2655, encoded by SLC22A1 or SLC25A20 or SLC22A4.
- CoA + stearoylcarnitine <-> L-carnitine + stearoyl-CoA in the mitochondria. HMR_2656 (EC 2.3.1.7), encoded by CRAT or CPT2.
- L-carnitine [cytosol] + octadecenoylcarnitine(5) [mitochondria] <-> L-carnitine [mitochondria] + octadecenoylcarnitine(5) [cytosol]. HMR_2658, encoded by SLC22A1 or SLC25A20 or SLC22A4.
- (13Z)-octadecenoyl-CoA + L-carnitine <-> CoA + octadecenoylcarnitine(5) in the mitochondria. Carnitine O-Acetyltransferase (EC 2.3.1.7), encoded by CRAT or CPT2.
- L-carnitine [cytosol] + octadecenoylcarnitine(7) [mitochondria] <-> L-carnitine [mitochondria] + octadecenoylcarnitine(7) [cytosol]. HMR 2661, encoded by SLC22A1 or SLC25A20 or SLC22A4.
- CoA + octadecenoylcarnitine(7) <-> cis-vaccenoyl-CoA + L-carnitine in the mitochondria. HMR_2662 (EC 2.3.1.7), encoded by CRAT or CPT2.
- L-carnitine [cytosol] + L-oleoylcarnitine [mitochondria] <-> L-carnitine [mitochondria] + L-oleoylcarnitine [cytosol]. HMR_2664, encoded by SLC22A1 or SLC25A20 or SLC22A4. PMID 14598172, 18406340, 6361812, 8132483, 1735445, 1988962, 2351134, 2355017, 7892212.
- CoA + L-oleoylcarnitine <-> L-carnitine + oleoyl-CoA in the mitochondria. HMR_2665 (EC 2.3.1.7), encoded by CRAT or CPT2. PMID 1735445, 1988962, 2355017, 6361812, 7892212.
- (9E)-octadecenoylcarnitine [cytosol] + L-carnitine [mitochondria] <-> (9E)-octadecenoylcarnitine [mitochondria] + L-carnitine [cytosol]. HMR 2667, encoded by SLC22A1 or SLC25A20 or SLC22A4.
- (9E)-octadecenoyl-CoA + L-carnitine <-> (9E)-octadecenoylcarnitine + CoA in the mitochondria. Carnitine O-Acetyltransferase (EC 2.3.1.7), encoded by CRAT or CPT2.
- L-carnitine [cytosol] + octadecenoylcarnitine(11) [mitochondria] <-> L-carnitine [mitochondria] + octadecenoylcarnitine(11) [cytosol]. HMR 2670, encoded by SLC22A1 or SLC25A20 or SLC22A4.
- (7Z)-octadecenoyl-CoA + L-carnitine <-> CoA + octadecenoylcarnitine(11) in the mitochondria. Carnitine O-Acetyltransferase (EC 2.3.1.7), encoded by CRAT or CPT2.
- (6Z,9Z)-octadecadienoylcarnitine [cytosol] + L-carnitine [mitochondria] <-> (6Z,9Z)-octadecadienoylcarnitine [mitochondria] + L-carnitine [cytosol]. HMR 2673, encoded by SLC22A1 or SLC25A20 or SLC22A4.
- (6Z,9Z)-octadecadienoyl-CoA + L-carnitine <-> (6Z,9Z)-octadecadienoylcarnitine + CoA in the mitochondria. HMR_2674 (EC 2.3.1.7), encoded by CRAT or CPT2.
- L-carnitine [cytosol] + nonadecanoylcarnitine [mitochondria] <-> L-carnitine [mitochondria] + nonadecanoylcarnitine [cytosol]. HMR 2676, encoded by SLC22A1 or SLC25A20 or SLC22A4.
- CoA + nonadecanoylcarnitine <-> L-carnitine + nonadecanoyl-CoA in the mitochondria. Carnitine O-Acetyltransferase (EC 2.3.1.7), encoded by CRAT or CPT2.
- eicosanoylcarnitine [mitochondria] + L-carnitine [cytosol] <-> eicosanoylcarnitine [cytosol] + L-carnitine [mitochondria]. HMR 2679, encoded by SLC22A1 or SLC25A20 or SLC22A4.
- CoA + eicosanoylcarnitine <-> eicosanoyl-CoA + L-carnitine in the mitochondria. HMR_2680 (EC 2.3.1.7), encoded by CRAT or CPT2.
- eicosenoylcarnitine(7) [mitochondria] + L-carnitine [cytosol] <-> eicosenoylcarnitine(7) [cytosol] + L-carnitine [mitochondria]. HMR 2682, encoded by SLC22A1 or SLC25A20 or SLC22A4.
- (13Z)-eicosenoyl-CoA + L-carnitine <-> CoA + eicosenoylcarnitine(7) in the mitochondria. Carnitine O-Acetyltransferase (EC 2.3.1.7), encoded by CRAT or CPT2.
- eicosenoylcarnitine(9) [mitochondria] + L-carnitine [cytosol] <-> eicosenoylcarnitine(9) [cytosol] + L-carnitine [mitochondria]. HMR 2685, encoded by SLC22A1 or SLC25A20 or SLC22A4.
- (11Z)-eicosenoyl-CoA + L-carnitine <-> CoA + eicosenoylcarnitine(9) in the mitochondria. Carnitine O-Acetyltransferase (EC 2.3.1.7), encoded by CRAT or CPT2.
- eicosenoylcarnitine(11) [mitochondria] + L-carnitine [cytosol] <-> eicosenoylcarnitine(11) [cytosol] + L-carnitine [mitochondria]. HMR 2688, encoded by SLC22A1 or SLC25A20 or SLC22A4.
- 9-eicosenoyl-CoA + L-carnitine <-> CoA + eicosenoylcarnitine(11) in the mitochondria. Carnitine O-Acetyltransferase (EC 2.3.1.7), encoded by CRAT or CPT2.
- (8Z,11Z)-eicosadienoylcarnitine [cytosol] + L-carnitine [mitochondria] <-> (8Z,11Z)-eicosadienoylcarnitine [mitochondria] + L-carnitine [cytosol]. HMR 2691, encoded by SLC22A1 or SLC25A20 or SLC22A4.
- (8Z,11Z)-eicosadienoyl-CoA + L-carnitine <-> (8Z,11Z)-eicosadienoylcarnitine + CoA in the mitochondria. Carnitine O-Acetyltransferase (EC 2.3.1.7), encoded by CRAT or CPT2.
- (5Z,8Z,11Z)-eicosatrienoylcarnitine [cytosol] + L-carnitine [mitochondria] <-> (5Z,8Z,11Z)-eicosatrienoylcarnitine [mitochondria] + L-carnitine [cytosol]. HMR 2695, encoded by SLC22A1 or SLC25A20 or SLC22A4.
- (5Z,8Z,11Z)-eicosatrienoyl-CoA + L-carnitine <-> (5Z,8Z,11Z)-eicosatrienoylcarnitine + CoA in the mitochondria. Carnitine O-Acetyltransferase (EC 2.3.1.7), encoded by CRAT or CPT2.
- heneicosanoylcarnitine [mitochondria] + L-carnitine [cytosol] <-> heneicosanoylcarnitine [cytosol] + L-carnitine [mitochondria]. HMR 2700, encoded by SLC22A1 or SLC25A20 or SLC22A4.
- CoA + heneicosanoylcarnitine <-> heneicosanoyl-CoA + L-carnitine in the mitochondria. Carnitine O-Acetyltransferase (EC 2.3.1.7), encoded by CRAT or CPT2.
- docosanoylcarnitine [mitochondria] + L-carnitine [cytosol] <-> docosanoylcarnitine [cytosol] + L-carnitine [mitochondria]. HMR 2703, encoded by SLC22A1 or SLC25A20 or SLC22A4.
- CoA + docosanoylcarnitine <-> docosanoyl-CoA + L-carnitine in the mitochondria. Carnitine O-Acetyltransferase (EC 2.3.1.7), encoded by CRAT or CPT2.
- docosenoylcarnitine [mitochondria] + L-carnitine [cytosol] <-> docosenoylcarnitine [cytosol] + L-carnitine [mitochondria]. HMR 2706, encoded by SLC22A1 or SLC25A20 or SLC22A4.
- (13Z)-docosenoyl-CoA + L-carnitine <-> CoA + docosenoylcarnitine in the mitochondria. Carnitine O-Acetyltransferase (EC 2.3.1.7), encoded by CRAT or CPT2.
- docosenoylcarnitine(11) [mitochondria] + L-carnitine [cytosol] <-> docosenoylcarnitine(11) [cytosol] + L-carnitine [mitochondria]. HMR 2709, encoded by SLC22A1 or SLC25A20 or SLC22A4.
- (11Z)-docosenoyl-CoA + L-carnitine <-> CoA + docosenoylcarnitine(11) in the mitochondria. Carnitine O-Acetyltransferase (EC 2.3.1.7), encoded by CRAT or CPT2.
- L-carnitine [cytosol] + octadecatrienoylcarnitine [mitochondria] <-> L-carnitine [mitochondria] + octadecatrienoylcarnitine [cytosol]. HMR 2712, encoded by SLC22A1 or SLC25A20 or SLC22A4.
- CoA + octadecatrienoylcarnitine <-> L-carnitine + linolenoyl-CoA in the mitochondria. Carnitine O-Acetyltransferase (EC 2.3.1.7), encoded by CRAT or CPT2.
- (6Z,9Z,12Z,15Z)-octadecatetraenoylcarnitine [cytosol] + L-carnitine [mitochondria] <-> (6Z,9Z,12Z,15Z)-octadecatetraenoylcarnitine [mitochondria] + L-carnitine [cytosol]. HMR 2715, encoded by SLC22A1 or SLC25A20 or SLC22A4.
- (6Z,9Z,12Z,15Z)-octadecatetraenoyl-CoA + L-carnitine <-> (6Z,9Z,12Z,15Z)-octadecatetraenoylcarnitine + CoA in the mitochondria. HMR_2716 (EC 2.3.1.7), encoded by CRAT or CPT2.
- (8Z,11Z,14Z,17Z)-eicosatetraenoylcarnitine [cytosol] + L-carnitine [mitochondria] <-> (8Z,11Z,14Z,17Z)-eicosatetraenoylcarnitine [mitochondria] + L-carnitine [cytosol]. HMR 2718, encoded by SLC22A1 or SLC25A20 or SLC22A4.
- (8Z,11Z,14Z,17Z)-eicosatetraenoyl-CoA + L-carnitine <-> (8Z,11Z,14Z,17Z)-eicosatetraenoylcarnitine + CoA in the mitochondria. HMR_2719 (EC 2.3.1.7), encoded by CRAT or CPT2.
- (5Z,8Z,11Z,14Z,17Z)-eicosapentaenoylcarnitine [cytosol] + L-carnitine [mitochondria] <-> (5Z,8Z,11Z,14Z,17Z)-eicosapentaenoylcarnitine [mitochondria] + L-carnitine [cytosol]. HMR 2722, encoded by SLC22A1 or SLC25A20 or SLC22A4.
- (5Z,8Z,11Z,14Z,17Z)-eicosapentaenoyl-CoA + L-carnitine <-> (5Z,8Z,11Z,14Z,17Z)-eicosapentaenoylcarnitine + CoA in the mitochondria. HMR_2724 (EC 2.3.1.7), encoded by CRAT or CPT2.
- (7Z,10Z,13Z,16Z,19Z)-docosapentaenoylcarnitine [cytosol] + L-carnitine [mitochondria] <-> (7Z,10Z,13Z,16Z,19Z)-docosapentaenoylcarnitine [mitochondria] + L-carnitine [cytosol]. HMR 2727, encoded by SLC22A1 or SLC25A20 or SLC22A4.
- (7Z,10Z,13Z,16Z,19Z)-docosapentaenoyl-CoA + L-carnitine <-> (7Z,10Z,13Z,16Z,19Z)-docosapentaenoylcarnitine + CoA in the mitochondria. HMR_2729 (EC 2.3.1.7), encoded by CRAT or CPT2.
- docosahexaenoylcarnitine [mitochondria] + L-carnitine [cytosol] <-> docosahexaenoylcarnitine [cytosol] + L-carnitine [mitochondria]. HMR 2731, encoded by SLC22A1 or SLC25A20 or SLC22A4.
- (4Z,7Z,10Z,13Z,16Z,19Z)-docosahexaenoyl-CoA + L-carnitine <-> CoA + docosahexaenoylcarnitine in the mitochondria. HMR_2732 (EC 2.3.1.7), encoded by CRAT or CPT2.
- (11Z,14Z,17Z)-eicosatrienoylcarnitine [cytosol] + L-carnitine [mitochondria] <-> (11Z,14Z,17Z)-eicosatrienoylcarnitine [mitochondria] + L-carnitine [cytosol]. HMR 2734, encoded by SLC22A1 or SLC25A20 or SLC22A4.
- (11Z,14Z,17Z)-eicosatrienoyl-CoA + L-carnitine <-> (11Z,14Z,17Z)-eicosatrienoylcarnitine + CoA in the mitochondria. Carnitine O-Acetyltransferase (EC 2.3.1.7), encoded by CRAT or CPT2.
- 13,16,19-docosatrienoylcarnitine [cytosol] + L-carnitine [mitochondria] <-> 13,16,19-docosatrienoylcarnitine [mitochondria] + L-carnitine [cytosol]. HMR 2737, encoded by SLC22A1 or SLC25A20 or SLC22A4.
- 13,16,19-docosatrienoyl-CoA + L-carnitine <-> 13,16,19-docosatrienoylcarnitine + CoA in the mitochondria. Carnitine O-Acetyltransferase (EC 2.3.1.7), encoded by CRAT or CPT2.
- 10,13,16,19-docosatetraenoylcarnitine [cytosol] + L-carnitine [mitochondria] <-> 10,13,16,19-docosatetraenoylcarnitine [mitochondria] + L-carnitine [cytosol]. HMR 2740, encoded by SLC22A1 or SLC25A20 or SLC22A4.
- 10,13,16,19-docosatetraenoyl-CoA + L-carnitine <-> 10,13,16,19-docosatetraenoylcarnitine + CoA in the mitochondria. Carnitine O-Acetyltransferase (EC 2.3.1.7), encoded by CRAT or CPT2.
- L-carnitine [cytosol] + linoleic-carnitine [mitochondria] <-> L-carnitine [mitochondria] + linoleic-carnitine [cytosol]. HMR_2744, encoded by SLC22A1 or SLC25A20 or SLC22A4.
- gamma-linolenoylcarnitine [mitochondria] + L-carnitine [cytosol] <-> gamma-linolenoylcarnitine [cytosol] + L-carnitine [mitochondria]. HMR_2748, encoded by SLC22A1 or SLC25A20 or SLC22A4.
- CoA + gamma-linolenoylcarnitine <-> gamma-linolenoyl-CoA + L-carnitine in the mitochondria. HMR_2750 (EC 2.3.1.7), encoded by CRAT or CPT2.
- eicosatrienoylcarnitine [mitochondria] + L-carnitine [cytosol] <-> eicosatrienoylcarnitine [cytosol] + L-carnitine [mitochondria]. HMR 2753, encoded by SLC22A1 or SLC25A20 or SLC22A4.
- CoA + eicosatrienoylcarnitine <-> dihomo-gamma-linolenoyl-CoA + L-carnitine in the mitochondria. HMR_2754 (EC 2.3.1.7), encoded by CRAT or CPT2.
- arachidonyl-carnitine [mitochondria] + L-carnitine [cytosol] <-> arachidonyl-carnitine [cytosol] + L-carnitine [mitochondria]. HMR 2757, encoded by SLC22A1 or SLC25A20 or SLC22A4.
- arachidonyl-carnitine + CoA <-> arachidonyl-CoA + L-carnitine in the mitochondria. HMR_2758 (EC 2.3.1.7), encoded by CRAT or CPT2.
- L-carnitine [cytosol] + ocosatetraenoylcarnitine [mitochondria] <-> L-carnitine [mitochondria] + ocosatetraenoylcarnitine [cytosol]. HMR 2760, encoded by SLC22A1 or SLC25A20 or SLC22A4.
- (7Z,10Z,13Z,16Z)-docosatetraenoyl-CoA + L-carnitine <-> CoA + ocosatetraenoylcarnitine in the mitochondria. HMR_2761 (EC 2.3.1.7), encoded by CRAT or CPT2.
- (4Z,7Z,10Z,13Z,16Z)-docosapentaenoylcarnitine [cytosol] + L-carnitine [mitochondria] <-> (4Z,7Z,10Z,13Z,16Z)-docosapentaenoylcarnitine [mitochondria] + L-carnitine [cytosol]. HMR 2764, encoded by SLC22A1 or SLC25A20 or SLC22A4.
- (4Z,7Z,10Z,13Z,16Z)-docosapentaenoyl-CoA + L-carnitine <-> (4Z,7Z,10Z,13Z,16Z)-docosapentaenoylcarnitine + CoA in the mitochondria. HMR_2766 (EC 2.3.1.7), encoded by CRAT or CPT2.
- eicosadienoylcarnitine [mitochondria] + L-carnitine [cytosol] <-> eicosadienoylcarnitine [cytosol] + L-carnitine [mitochondria]. HMR 2769, encoded by SLC22A1 or SLC25A20 or SLC22A4.
- (11Z,14Z)-eicosadienoyl-CoA + L-carnitine <-> CoA + eicosadienoylcarnitine in the mitochondria. Carnitine O-Acetyltransferase (EC 2.3.1.7), encoded by CRAT or CPT2.
- (13Z,16Z)-docosadienoylcarnitine [cytosol] + L-carnitine [mitochondria] <-> (13Z,16Z)-docosadienoylcarnitine [mitochondria] + L-carnitine [cytosol]. HMR 2772, encoded by SLC22A1 or SLC25A20 or SLC22A4.
- (13Z,16Z)-docosadienoyl-CoA + L-carnitine <-> (13Z,16Z)-docosadienoylcarnitine + CoA + H+ in the mitochondria. Carnitine O-Acetyltransferase (EC 2.3.1.7), encoded by CRAT or CPT2.
- 10,13,16-docosatrienoylcarnitine [cytosol] + L-carnitine [mitochondria] <-> 10,13,16-docosatrienoylcarnitine [mitochondria] + L-carnitine [cytosol]. HMR 2775, encoded by SLC22A1 or SLC25A20 or SLC22A4.
- 10,13,16-docosatrienoyl-CoA + L-carnitine <-> 10,13,16-docosatrienoylcarnitine + CoA in the mitochondria. Carnitine O-Acetyltransferase (EC 2.3.1.7), encoded by CRAT or CPT2.
- 4(R),8-dimethyl-nonanoyl-CoA + L-carnitine <-> 4,8-dimethylnonanoylcarnitine + CoA in the mitochondria. HMR_3519, no gene assigned.
- CoA + linoleic-carnitine -> L-carnitine + linoleoyl-CoA in the mitochondria. HMR_2745 (EC 2.3.1.7), encoded by CRAT or CPT2.